AGORA2 Clostridioides difficile QCD 97b34: O-glycan degradation
Organism: Clostridioides difficile QCD 97b34
5 reactions and 6 genes.

- CMP-N-acetyl-beta-neuraminate(2-) + ganglioside GM1 ⇌ CMP + GD1b + H+ in the cytosol. GD1b synthase, encoded by QAD_RS0205995.
- N-Acetyl-D-galactosaminyl-1,4-beta-N-acetylneuraminyl-2,3-alpha-D- galactosyl-1,4-beta-D-glucosylceramide + CMP-N-acetyl-beta-neuraminate(2-) ⇌ CMP + GD2 + H+ in the cytosol. GD2 synthase, encoded by QAD_RS0205995.
- CMP-N-acetyl-beta-neuraminate(2-) + GT1a ⇌ CMP + GQ1 + H+ in the cytosol. GQ1 synthase, encoded by QAD_RS0205995.
- CMP-N-acetyl-beta-neuraminate(2-) + N-acetylneuraminosyl-D-galactosyl-N-acetyl-D-galactosaminyl-(N-acetylneuraminosyl)-D-galactosyl-D-glucosylceramide dianion ⇌ CMP + GT1b + H+ in the cytosol. GT1b synthase, encoded by QAD_RS0205995.
- GT1b + H2O → N-acetylneuraminate + GD1b in the cytosol. Sialidase, Cytosol (Neu2), encoded by QAD_RS0202395 or QAD_RS0215530 or QAD_RS0215720 or WP_009887803.1 or QAD_RS0204485.

Genes: QAD_RS0205995, QAD_RS0202395, QAD_RS0215530, QAD_RS0215720, WP_009887803.1, QAD_RS0204485